AGORA2 Photobacterium damselae Phdp Wu 1: Purine catabolism
Organism: Photobacterium damselae Phdp Wu 1
10 reactions and 13 genes.
Reactions are grouped by the subsystem they have in other AGORA2 strains.

1. 5aizc decarboxylase, EC 4.1.1.21
   5-amino-1-(5-phospho-D-ribosyl)imidazole-4-carboxylate + proton → 5-amino-1-(5-phospho-D-ribosyl)imidazole + Carbon dioxide  (cytoplasm)
   Genes: (BST98_RS14465 and BST98_RS14460) or BST98_RS14465 or BST98_RS14460
   MetaNetX MNXR81638

2. Adenosine Deaminase, EC 3.5.4.4
   Adenosine + Water + proton → Inosine + Ammonium  (cytoplasm)
   Genes: BST98_RS14065
   Rhea 24411; KEGG R01560; MetaNetX MNXR95432

3. Purine-Nucleoside Phosphorylase (Inosine), EC 2.4.2.1, 2.4.2.15
   Inosine + hydrogenphosphate ⇌ Hypoxanthine + alpha-D-Ribose 1-phosphate  (cytoplasm)
   Genes: BST98_RS11820 or BST98_RS19575 or BST98_RS18305
   Rhea 27649; KEGG R01863; MetaNetX MNXR103347

4. Purine-Nucleoside Phosphorylase (Deoxyinosine), EC 2.4.2.1, 2.4.2.4
   Deoxyinosine + hydrogenphosphate ⇌ 2-Deoxy-D-ribose 1-phosphate + Hypoxanthine  (cytoplasm)
   Genes: BST98_RS19575 or BST98_RS18305 or BST98_RS11820
   Rhea 27753; KEGG R02748; MetaNetX MNXR103348

5. Purine-Nucleoside Phosphorylase (Deoxyadenosine), EC 2.4.2.1
   2-deoxyadenosine + hydrogenphosphate ⇌ 2-Deoxy-D-ribose 1-phosphate + Adenine  (cytoplasm)
   Genes: BST98_RS18305 or BST98_RS19575 or BST98_RS11820
   Rhea 27745; KEGG R02557; MetaNetX MNXR103344

6. Purine-Nucleoside Phosphorylase (Deoxyguanosine), EC 2.4.2.1, 2.4.2.4
   Deoxyguanosine + hydrogenphosphate ⇌ 2-Deoxy-D-ribose 1-phosphate + Guanine  (cytoplasm)
   Genes: BST98_RS11820 or BST98_RS18305 or BST98_RS19575
   Rhea 27741; KEGG R01969; MetaNetX MNXR103346

7. Purine-Nucleoside Phosphorylase (Guanosine), EC 2.4.2.1, 2.4.2.15
   Guanosine + hydrogenphosphate ⇌ Guanine + alpha-D-Ribose 1-phosphate  (cytoplasm)
   Genes: BST98_RS18305 or BST98_RS19575 or BST98_RS11820
   Rhea 13236; KEGG R02147; MetaNetX MNXR103345

8. adenosine hydrolase, EC 3.2.2.8
   Adenosine + Water → Adenine + D-ribose  (cytoplasm)
   Genes: BST98_RS15925 or BST98_RS19625
   MetaNetX MNXR68287

9. 5-Nucleotidase (IMP), EC 3.1.3.5, 3.1.3.99
   Water + IMP → Inosine + hydrogenphosphate  (cytoplasm)
   Genes: BST98_RS03795 or BST98_RS17115 or BST98_RS14855
   Rhea 27721; KEGG R01126; MetaNetX MNXR102030

10. Xanthine phosphoribosyltransferase, reversible, EC 2.4.2.22, 2.4.2.8
   Diphosphate + Xanthosine 5-phosphate ⇌ 5-Phospho-alpha-D-ribose 1-diphosphate + Xanthine  (cytoplasm)
   Genes: BST98_RS02070 or BST98_RS10885
   MetaNetX MNXR70076